De Novo Triacylglycerol Biosynthesis TG(16:1(9Z)/18:0/18:0) (SMP0085871, PW086890)

Organism: Caenorhabditis elegans
Category: Metabolic

Description:
A triglyceride (TG, triacylglycerol, TAG, or triacylglyceride) is an ester derived from glycerol and three fatty acids. Triglycerides are the main constituents of body fat in humans and other animals, as well as vegetable fat (Wikipedia). De novo biosynthesis of triglycerides is also known as the phosphatidic acid pathway. All membrane-localized enzymes are coloured dark green in the image. First, dihydroxyacetone phosphate (or glycerone phosphate) from glycolysis is used by the cytoplasmic enzyme glycerol-3-phosphate dehydrogenase [NAD(+)] to synthesize sn-glycerol 3-phosphate. Second, the mitochondrial outer membrane enzyme glycerol-3-phosphate acyltransferase esterifies an acyl-group to the sn-1 position of sn-glycerol 3-phosphate to form 1-acyl-sn-glycerol 3-phosphate (lysophosphatidic acid or LPA). The next three steps are localized to the endoplasmic reticulum membrane. The enzyme 1-acyl-sn-glycerol-3-phosphate acyltransferase converts LPA into phosphatidic acid (1,2-diacyl-sn-glycerol 3-phosphate) by esterifying an acyl-group to the sn-2 position of the glycerol backbone. Next, phosphatidate phosphatase catalyzes the conversion of phosphatidic acid into diacylglycerol. Last, the enzyme diacylglycerol O-acyltransferase synthesizes triacylglycerol from diacylglycerol and a fatty acyl-CoA.

Reactions:
1. NADH + Dihydroxyacetone phosphate + Hydrogen Ion => NAD + Glycerol 3-phosphate; enzyme: Glycerol-3-phosphate dehydrogenase [NAD(+)], cytoplasmic (gpdh-2)
2. Palmitoleyl-CoA + Glycerol 3-phosphate => Coenzyme A + LPA(16:1(9Z)/0:0); enzyme: Probable glycerol-3-phosphate acyltransferase, mitochondrial (acl-6)
3. Transport: LPA(16:1(9Z)/0:0) [Mitochondrial Outer Membrane] => LPA(16:1(9Z)/0:0) [Endoplasmic Reticulum Membrane]
4. Stearoyl-CoA + LPA(16:1(9Z)/0:0) => Coenzyme A + PA(16:1(9Z)/18:0); enzyme: Putative 1-acyl-sn-glycerol-3-phosphate acyltransferase acl-1 (acl-1)
5. PA(16:1(9Z)/18:0) + Water => Phosphate + DG(16:1(9Z)/18:0/0:0); enzyme: LiPIN (Mammalian lipodystrophy associated) homolog (lpin-1)
6. Stearoyl-CoA + DG(16:1(9Z)/18:0/0:0) => Coenzyme A + TG(16:1(9Z)/18:0/18:0)[iso3]; enzyme: O-acyltransferase (mboa-2)

Linked pathways:
Glycolysis via Dihydroxyacetone phosphate

Proteins:
Probable glycerol-3-phosphate dehydrogenase 2 (gpdh-2, P34517); O-acyltransferase (mboa-2, Q9NCE1); LiPIN (Mammalian lipodystrophy associated) homolog (lpin-1, Q9XXT5); Putative 1-acyl-sn-glycerol-3-phosphate acyltransferase acl-1 (acl-1, Q93841); Probable glycerol-3-phosphate acyltransferase, mitochondrial (acl-6, Q22949)

Metabolites:
Coenzyme A; DG(16:1(9Z)/18:0/0:0); Dihydroxyacetone phosphate; Glycerol 3-phosphate; Hydrogen Ion; LPA(16:1(9Z)/0:0); NAD; NADH; PA(16:1(9Z)/18:0); Palmitoleyl-CoA; Phosphate; Stearoyl-CoA; TG(16:1(9Z)/18:0/18:0)[iso3]; Water